KBase model GCF_000092365.1: Fatty acid biosynthesis
Organism: Arcanobacterium haemolyticum DSM 20595
6 reactions and 4 genes.
The model file names no subsystems; reactions are grouped by the subsystem or pathway that their identifiers have in BiGG, VMH, KEGG or MetaCyc, so a group may be only a fragment of its pathway.

- ATP + CoA + hexadecenoate → PPi + AMP + Hexadecenoyl-CoA in the cytosol. fatty-acid--CoA ligase (hexadecenoate), peroxisomal, encoded by ARCH_RS03350 and ARCH_RS07270 and ARCH_RS02795 and ARCH_RS06830.
- ATP + CoA + Palmitate → PPi + AMP + H+ + Palmitoyl-CoA in the cytosol. Palmitate:CoA ligase (AMP-forming) (EC 6.2.1.3), encoded by ARCH_RS03350 and ARCH_RS07270 and ARCH_RS02795 and ARCH_RS06830. KEGG R01280.
- 2 H2O + NADP + Tetradecenoyl-CoA → NADPH + O2 + 2 H+ + Myristoyl-CoA in the cytosol. Myristicoyl-CoA desaturase (n-C14:0CoA -> n-C14:1CoA), no gene assigned.
- CoA + CO2 + Acetoacetyl-ACP → Acetyl-CoA + Malonyl-acyl-carrierprotein- in the cytosol. FabH (EC 2.3.1.180), no gene assigned.
- H2O + 2 NADP + CO2 + Myristoyl-ACP + ACP → 2 NADPH + 2 H+ + Dodecanoyl-ACP + Malonyl-acyl-carrierprotein- in the cytosol. fatty-acyl-ACP synthase (n-C14:0ACP), mitochondrial, no gene assigned.
- PPi + AMP + Tetradecenoyl-CoA → ATP + CoA + tetradecenoate in the cytosol. fatty-acid--CoA ligase (tetradecenoate), peroxisomal, no gene assigned.

Genes: ARCH_RS03350, ARCH_RS07270, ARCH_RS02795, ARCH_RS06830